A KEGG organism pathway
Organism: Sinorhizobium meliloti 1021 (Prokaryotes > Bacteria > Alphaproteobacteria > Sinorhizobium)
Projected from a reference pathway through KEGG orthologs, so not all of it need apply to this organism.

Genes:
SMa0255: conserved hypothetical protein [K02342; EC 2.7.7.7]
dnaQ (SMc02789): Probable DNA polymerase III, epsilon chain [K02342; EC 2.7.7.7]
dnaE1 (SMc01375): Probable DNA polymerase III, alpha chain [K02337; EC 2.7.7.7]
dnaX (SMc02905): Putative DNA polymerase III subunit TAU protein [K02343; EC 2.7.7.7]
SMc01190: Putative DNA polymerase III, delta' subunit [K02341; EC 2.7.7.7]
SMc02802: Putative DNA polymerase III, delta subunit [K02340; EC 2.7.7.7]
SMc00586: Putative DNA polymerase III chi subunit [K02339; EC 2.7.7.7]
dnaN (SMc00415): Probable DNA polymerase III, beta chain [K02338; EC 2.7.7.7]
dnaB (SMc00561): Probable replicative DNA helicase [K02314; EC 5.6.2.3]
dnaG (SMc01567): Probable DNA primase [K02316; EC 2.7.7.101]
ssb (SMc01233): Probable single-strand binding protein [K03111]
rnhA1 (SMc00018): Probable ribonuclease HI protein [K03469; EC 3.1.26.4]
rnhA2 (SMc02327): Probable ribonuclease HI protein [K03469; EC 3.1.26.4]
rnhB (SMc00867): Probable ribonuclease HII protein [K03470; EC 3.1.26.4]
polA (SMc02850): Probable DNA polymerase I [K02335; EC 2.7.7.7]
ligA (SMc01878): Probable DNA ligase [K01972; EC 6.5.1.2]

Name of this pathway: DNA replication - Sinorhizobium meliloti 1021
KEGG pathway sme03030
Class: Genetic Information Processing > Replication and repair
